One subsystem of reconC (gabrielatof/MCF7-Fn-MetabolicModel), a genome-scale metabolic model of Homo sapiens: 9 reactions and 16 genes.

1. inositol oxygenase, EC 1.13.99.1
   dioxygen + myo-inositol → H2O + H+ + D-glucuronate  (cytoplasm)
   Genes: MIOX
   Evidence: PMID 15504367

2. phosphatidylinositol 3-phosphate 5-kinase, EC 2.7.1.68
   ATP(4-) + 1-phosphatidyl-1D-myo-inositol 3-phosphate(3-) → ADP(3-) + H+ + 1-phosphatidyl-1D-myo-inositol 3,5-bisphosphate(5-)  (cytoplasm)
   Genes: PIP5K1A or PIP5K1B or PIP5K1C
   Evidence: PMID 10358929
   Note: NCD FULLR corresponds to acyl/R groups in texts. NJ changed EC from 2.7.1.149 (pail5p) to 2.7.1.68 (pail4p) - NCD

3. phosphatidylinositol-3,4,5-trisphosphate 5-phosphatase
   H2O + 1-phosphatidyl-1D-myo-inositol 3,4,5-trisphosphate(7-) → phosphate + 1-phosphatidyl-1D-myo-inositol 3,4-bisphosphate(5-)  (cytoplasm)
   Genes: SYNJ1 or SYNJ2 or INPP5E or INPP5A or INPP5B or INPP5D or INPPL1 or INPP5J
   Evidence: PMID 10358929

4. phosphatidylinositol 3,4-bisphosphate 5-kinase
   ATP(4-) + 1-phosphatidyl-1D-myo-inositol 3,4-bisphosphate(5-) → ADP(3-) + H+ + 1-phosphatidyl-1D-myo-inositol 3,4,5-trisphosphate(7-)  (cytoplasm)
   Genes: PIP5K1A or PIP5K1B or PIP5K1C
   Evidence: PMID 10358929, 1850246, 1851250, 2174884, 8042983

5. phosphatidylinositol-4,5-bisphosphate 4-phosphatase
   H2O + 1-phosphatidyl-1D-myo-inositol 4,5-bisphosphate → phosphate + 1-phosphatidyl-1D-myo-inositol 5-phosphate(3-) + 5 H+  (cytoplasm)
   Evidence: PMID 10358929

6. phosphatidylinositol-5-phosphate 4-kinase, EC 2.7.1.149
   ATP(4-) + 1-phosphatidyl-1D-myo-inositol 5-phosphate(3-) + 4 H+ → ADP(3-) + 1-phosphatidyl-1D-myo-inositol 4,5-bisphosphate  (cytoplasm)
   Genes: PI4K2A or PI4KA or PI4KB
   Evidence: PMID 10358929, 9211928, 9367159

7. phosphatidylinositol-4,5-bisphosphate 5-phosphatase, EC 3.1.3.36
   H2O + 1-phosphatidyl-1D-myo-inositol 4,5-bisphosphate → phosphate + 1-phosphatidyl-1D-myo-inositol 4-phosphate(3-) + 5 H+  (cytoplasm)
   Genes: SYNJ1 or SYNJ2 or INPP5E or INPP5B or OCRL
   Evidence: PMID 10764818, 12915445, 7721860, 7761412

8. phosphatidylinositol-4-phosphate 4-phosphatase
   H2O + 1-phosphatidyl-1D-myo-inositol 4-phosphate(3-) → phosphate + 1-phosphatidyl-1D-myo-inositol(1-)  (cytoplasm)
   Evidence: PMID 2425833

9. phosphatidylinositol 5-kinase
   ATP(4-) + 1-phosphatidyl-1D-myo-inositol(1-) → ADP(3-) + H+ + 1-phosphatidyl-1D-myo-inositol 5-phosphate(3-)  (cytoplasm)
   Genes: PIP5K1A or PIP5K1B or PIP5K1C
   Evidence: PMID 10358929, 9660759

Subsystem: Inositol phosphate metabolism